A KEGG organism pathway
Organism: Verrucomicrobium sp. GAS474 (Prokaryotes > Bacteria > Verrucomicrobiota > Verrucomicrobium) (part 2 of 2)
The steps and any description are KEGG's general ones. This genome's genes are matched to them by orthology.

Further reactions:
- L-Methionine <=> S-Adenosyl-L-methionine. Orthophosphate + Diphosphate + S-Adenosyl-L-methionine <=> ATP + L-Methionine + H2O (R00177, EC 2.5.1.6). Catalysed by S-adenosylmethionine synthetase: SAMN05444156_2786.
- Prephenate <=> Phenylpyruvate. Prephenate <=> Phenylpyruvate + H2O + CO2 (R01373, EC 4.2.1.51). Catalysed by chorismate mutase / prephenate dehydratase: SAMN05444156_1889.
- Phenylpyruvate <=> L-Phenylalanine. L-Phenylalanine + 2-Oxoglutarate <=> Phenylpyruvate + L-Glutamate (R00694, EC 2.6.1.1, 2.6.1.9). Catalysed by aspartate aminotransferase: SAMN05444156_1906; histidinol-phosphate aminotransferase: SAMN05444156_2237.
- Fe-coproporphyrin III <=> Heme. Fe-coproporphyrin III + 2 Hydrogen peroxide <=> Heme + 2 CO2 + 4 H2O (R11522, EC 1.3.98.5). Catalysed by hydrogen peroxide-dependent heme synthase: SAMN05444156_1993.
- L-Arogenate <=> L-Phenylalanine. L-Arogenate <=> L-Phenylalanine + H2O + CO2 (R00691, EC 4.2.1.51). Catalysed by chorismate mutase / prephenate dehydratase: SAMN05444156_1889.
- trans,trans-Farnesyl diphosphate <=> di-trans,poly-cis-Undecaprenyl diphosphate. trans,trans-Farnesyl diphosphate + 8 Isopentenyl diphosphate <=> di-trans,poly-cis-Undecaprenyl diphosphate + 8 Diphosphate (R06447, EC 2.5.1.31). Catalysed by undecaprenyl diphosphate synthase: SAMN05444156_2807.
- trans,trans-Farnesyl diphosphate <=> all-trans-Heptaprenyl diphosphate. trans,trans-Farnesyl diphosphate + 4 Isopentenyl diphosphate <=> all-trans-Heptaprenyl diphosphate + 4 Diphosphate (R09247, EC 2.5.1.30). Catalysed by heptaprenyl diphosphate synthase component 2: SAMN05444156_1482.
- Acyl-carrier protein + Malonyl-CoA <=> Malonyl-[acyl-carrier protein]. Malonyl-CoA + Acyl-carrier protein <=> CoA + Malonyl-[acyl-carrier protein] (R01626, EC 2.3.1.39). Catalysed by [acyl-carrier-protein] S-malonyltransferase: SAMN05444156_2517.
- Acetyl-CoA <=> Malonyl-CoA. ATP + Acetyl-CoA + HCO3- <=> ADP + Orthophosphate + Malonyl-CoA (R00742, EC 6.4.1.2). Catalysed by acetyl-CoA carboxylase, biotin carboxylase subunit: SAMN05444156_2415; acetyl-CoA carboxylase carboxyl transferase subunit alpha: SAMN05444156_3164; acetyl-CoA carboxylase carboxyl transferase subunit beta: SAMN05444156_3167; acetyl-CoA carboxylase biotin carboxyl carrier protein: SAMN05444156_2414.
- Acetate <=> Acetyl-CoA. ATP + Acetate + CoA <=> AMP + Diphosphate + Acetyl-CoA (R00235, EC 6.2.1.1). Catalysed by acetyl-CoA synthetase: SAMN05444156_0527.
- cis-beta-D-Glucosyl-2-hydroxycinnamate <=> cis-2-Hydroxycinnamate. cis-beta-D-Glucosyl-2-hydroxycinnamate + H2O <=> cis-2-Hydroxycinnamate + D-Glucose (R04998, EC 3.2.1.21). Catalysed by beta-glucosidase: SAMN05444156_1718, SAMN05444156_2070; beta-glucosidase: SAMN05444156_0771, SAMN05444156_1006.
- Malonyl-CoA <=> Dodecanoyl-[acyl-carrier protein]. Malonyl-CoA + Acetyl-CoA <=> Dodecanoyl-[acyl-carrier protein] (R11671). Catalysed by 3-oxoacyl-[acyl-carrier protein] reductase: SAMN05444156_0457, SAMN05444156_0962, SAMN05444156_0965, SAMN05444156_1231, SAMN05444156_2518; [acyl-carrier-protein] S-malonyltransferase: SAMN05444156_2517.
- 4-Hydroxybenzoyl-CoA <=> 4-Hydroxybenzoate. 4-Hydroxybenzoyl-CoA + H2O <=> 4-Hydroxybenzoate + CoA (R01301, EC 3.1.2.23). Catalysed by 4-hydroxybenzoyl-CoA thioesterase: SAMN05444156_2712.
- L-Aspartate <=> Oxaloacetate. L-Aspartate + 2-Oxoglutarate <=> Oxaloacetate + L-Glutamate (R00355, EC 2.6.1.1). Catalysed by aspartate aminotransferase: SAMN05444156_1906.
- Pyruvate <=> Phosphoenolpyruvate. ATP + Pyruvate <=> ADP + Phosphoenolpyruvate (R00200, EC 2.7.1.40). Catalysed by pyruvate kinase: SAMN05444156_0403, SAMN05444156_1800.
- Pyruvate <=> Acetyl-CoA. Pyruvate + CoA + NAD+ <=> Acetyl-CoA + CO2 + NADH + H+ (R00209, EC 1.2.1.104). Catalysed by pyruvate dehydrogenase E1 component subunit alpha: SAMN05444156_1316; pyruvate dehydrogenase E1 component subunit beta: SAMN05444156_1315; dihydrolipoyl dehydrogenase: SAMN05444156_0683, SAMN05444156_1601; pyruvate dehydrogenase E2 component (dihydrolipoyllysine-residue acetyltransferase): SAMN05444156_1314.
- Oxaloacetate <=> Phosphoenolpyruvate. GTP + Oxaloacetate <=> GDP + Phosphoenolpyruvate + CO2 (R00431, EC 4.1.1.32). Catalysed by phosphoenolpyruvate carboxykinase (GTP): SAMN05444156_1379, SAMN05444156_2422.
- Oxaloacetate <=> Phosphoenolpyruvate. ITP + Oxaloacetate <=> IDP + Phosphoenolpyruvate + CO2 (R00726, EC 4.1.1.32). Catalysed by phosphoenolpyruvate carboxykinase (GTP): SAMN05444156_1379, SAMN05444156_2422.
- 4-Coumarate <=> 4-Hydroxystyrene. 4-Coumarate <=> 4-Hydroxystyrene + CO2 (R02952, EC 4.1.1.102). Catalysed by flavin prenyltransferase: SAMN05444156_3062.
- (S)-4-Hydroxymandelate <=> 4-Hydroxyphenylglyoxylate. (S)-4-Hydroxymandelate + Oxygen <=> 4-Hydroxyphenylglyoxylate + Hydrogen peroxide (R06633, EC 1.1.3.46). Catalysed by 4-hydroxymandelate oxidase: SAMN05444156_1988.
- L-Tyrosine <=> 3-(4-Hydroxyphenyl)pyruvate. L-Tyrosine + 2-Oxoglutarate <=> 3-(4-Hydroxyphenyl)pyruvate + L-Glutamate (R00734, EC 2.6.1.1, 2.6.1.9). Catalysed by aspartate aminotransferase: SAMN05444156_1906; histidinol-phosphate aminotransferase: SAMN05444156_2237.
- Dimethylallyl diphosphate <=> tRNA containing 6-isopentenyladenosine. Dimethylallyl diphosphate + tRNA adenine <=> Diphosphate + tRNA containing 6-isopentenyladenosine (R01122, EC 2.5.1.75). Catalysed by tRNA dimethylallyltransferase: SAMN05444156_2243.
- Dimethylallyl diphosphate <=> 1-Hydroxy-2-methyl-2-butenyl 4-diphosphate. Dimethylallyl diphosphate + 2 Oxidized ferredoxin + H2O <=> 1-Hydroxy-2-methyl-2-butenyl 4-diphosphate + 2 Reduced ferredoxin + 2 H+ (R08210, EC 1.17.7.4). Catalysed by 4-hydroxy-3-methylbut-2-en-1-yl diphosphate reductase: SAMN05444156_2675.
- Chorismate <=> 3-[(1-Carboxyvinyl)oxy]benzoate. Chorismate <=> 3-[(1-Carboxyvinyl)oxy]benzoate + H2O (R10666, EC 4.2.1.151). Catalysed by chorismate dehydratase: SAMN05444156_0208.
- 3-[(1-Carboxyvinyl)oxy]benzoate <=> 6-Amino-6-deoxyfutalosine. S-Adenosyl-L-methionine + 3-[(1-Carboxyvinyl)oxy]benzoate + H2O <=> 6-Amino-6-deoxyfutalosine + L-Methionine + HCO3- (R10667, EC 2.5.1.120). Catalysed by aminodeoxyfutalosine synthase: SAMN05444156_3074.
- Dehypoxanthine futalosine <=> Cyclic dehypoxanthine futalosine. Dehypoxanthine futalosine + S-Adenosyl-L-methionine <=> Cyclic dehypoxanthine futalosine + 5'-Deoxyadenosine + L-Methionine (R08588, EC 1.21.98.1). Catalysed by cyclic dehypoxanthinyl futalosine synthase: SAMN05444156_0207.
- Cyclic dehypoxanthine futalosine <=> 1,4-Dihydroxy-6-naphthoate. Cyclic dehypoxanthine futalosine <=> 1,4-Dihydroxy-6-naphthoate + Glycerone (R08589, EC 4.1.99.29). Catalysed by 5,8-dihydroxy-2-naphthoate synthase: SAMN05444156_1783.
- 6-Amino-6-deoxyfutalosine <=> Futalosine. 6-Amino-6-deoxyfutalosine + H2O <=> Futalosine + Ammonia (R10695, EC 3.5.4.40). Catalysed by aminodeoxyfutalosine deaminase: SAMN05444156_1232.
- 2-Oxoglutarate <=> Succinyl-CoA. 2-Oxoglutarate + CoA + NAD+ <=> Succinyl-CoA + CO2 + NADH + H+ (R08549, EC 1.2.1.105). Catalysed by 2-oxoglutarate dehydrogenase E1 component: SAMN05444156_1598; dihydrolipoyl dehydrogenase: SAMN05444156_0683, SAMN05444156_1601; 2-oxoglutarate dehydrogenase E2 component (dihydrolipoamide succinyltransferase): SAMN05444156_1599.
- L-Glutamate <=> L-Glutamyl 5-phosphate. ATP + L-Glutamate <=> ADP + L-Glutamyl 5-phosphate (R00239, EC 2.7.2.11). Catalysed by glutamate 5-kinase: SAMN05444156_2382.
- L-Glutamate <=> N-Acetyl-L-glutamate. Acetyl-CoA + L-Glutamate <=> CoA + N-Acetyl-L-glutamate (R00259, EC 2.3.1.1). Catalysed by glutamate N-acetyltransferase / amino-acid N-acetyltransferase: SAMN05444156_1576; amino-acid N-acetyltransferase: SAMN05444156_1348.
- N-Acetyl-L-glutamate <=> N-Acetyl-L-glutamate 5-phosphate. ATP + N-Acetyl-L-glutamate <=> ADP + N-Acetyl-L-glutamate 5-phosphate (R02649, EC 2.7.2.8). Catalysed by acetylglutamate kinase: SAMN05444156_1577.
- Heme <=> Heme O. Heme + H2O + trans,trans-Farnesyl diphosphate <=> Heme O + Diphosphate (R07411, EC 2.5.1.141). Catalysed by heme o synthase: SAMN05444156_2402.
- Heme O <=> Heme A. Heme O + H2O + 2 Acceptor <=> Heme A + 2 Reduced acceptor (R07412, EC 1.17.99.9). Catalysed by heme a synthase: SAMN05444156_2401.
- 3-Phospho-D-glycerate <=> 3-Phospho-D-glyceroyl phosphate. ATP + 3-Phospho-D-glycerate <=> ADP + 3-Phospho-D-glyceroyl phosphate (R01512, EC 2.7.2.3). Catalysed by phosphoglycerate kinase: SAMN05444156_2656.
- 3-Phospho-D-glycerate <=> 3-Phosphonooxypyruvate. 3-Phospho-D-glycerate + NAD+ <=> 3-Phosphonooxypyruvate + NADH + H+ (R01513, EC 1.1.1.95). Catalysed by D-3-phosphoglycerate dehydrogenase / 2-oxoglutarate reductase: SAMN05444156_1266, SAMN05444156_2420.
- L-Homocysteine <=> L-Methionine. 5-Methyltetrahydrofolate + L-Homocysteine <=> Tetrahydrofolate + L-Methionine (R00946, EC 2.1.1.13). Catalysed by 5-methyltetrahydrofolate--homocysteine methyltransferase: SAMN05444156_0248; methionine synthase / methylenetetrahydrofolate reductase (NADH): SAMN05444156_1094.
- 2-(2'-Methylthio)ethylmalic acid <=> 3-(2'-Methylthio)ethylmalic acid (R08620, EC 4.2.1.170). Catalysed by 3-isopropylmalate/(R)-2-methylmalate dehydratase large subunit: SAMN05444156_1495.
- 2-Oxo-5-methylthiopentanoic acid <=> Homomethionine. 2-Oxo-5-methylthiopentanoic acid + L-Amino acid <=> Homomethionine + 2-Oxo acid (R08622, EC 2.6.1.-). Catalysed by branched-chain amino acid aminotransferase: SAMN05444156_2815.
- L-Homocysteine <=> L-Methionine. 5-Methyltetrahydropteroyltri-L-glutamate + L-Homocysteine <=> Tetrahydropteroyltri-L-glutamate + L-Methionine (R04405, EC 2.1.1.14). Catalysed by 5-methyltetrahydropteroyltriglutamate--homocysteine methyltransferase: SAMN05444156_0746.
- D-Glycerate <=> 2-Phospho-D-glycerate. D-Glycerate + ATP <=> 2-Phospho-D-glycerate + ADP (R08572, EC 2.7.1.165). Catalysed by glycerate 2-kinase: SAMN05444156_0324.
- 2-Phospho-D-glycerate <=> Phosphoenolpyruvate. 2-Phospho-D-glycerate <=> Phosphoenolpyruvate + H2O (R00658, EC 4.2.1.11). Catalysed by enolase 1/2/3: SAMN05444156_2533.
- 2-Phospho-D-glycerate <=> 3-Phospho-D-glycerate (R01518, EC 5.4.2.12). Catalysed by 2,3-bisphosphoglycerate-independent phosphoglycerate mutase: SAMN05444156_2959.
- Ammonia <=> L-Glutamine. L-Glutamine + H2O <=> L-Glutamate + Ammonia (R00256, EC 3.5.1.2, 6.3.5.5). Catalysed by glutaminase: SAMN05444156_2579; carbamoyl-phosphate synthase large subunit: SAMN05444156_0187; carbamoyl-phosphate synthase small subunit: SAMN05444156_3036; phosphoribosylformylglycinamidine synthase subunit PurQ / glutaminase: SAMN05444156_2964.
- L-Proline <=> (S)-1-Pyrroline-5-carboxylate. L-Proline + NAD+ <=> (S)-1-Pyrroline-5-carboxylate + NADH + H+ (R01248, EC 1.5.1.2). Catalysed by pyrroline-5-carboxylate reductase: SAMN05444156_2549.
- L-Proline <=> (S)-1-Pyrroline-5-carboxylate. L-Proline + NADP+ <=> (S)-1-Pyrroline-5-carboxylate + NADPH + H+ (R01251, EC 1.5.1.2). Catalysed by pyrroline-5-carboxylate reductase: SAMN05444156_2549.
- CDP-diacylglycerol <=> Phosphatidylserine. CDP-diacylglycerol + L-Serine <=> CMP + Phosphatidylserine (R01800, EC 2.7.8.8). Catalysed by CDP-diacylglycerol---serine O-phosphatidyltransferase: SAMN05444156_1809.
- Phosphatidylserine <=> Phosphatidylethanolamine. Phosphatidylserine <=> Phosphatidylethanolamine + CO2 (R02055, EC 4.1.1.65). Catalysed by phosphatidylserine decarboxylase: SAMN05444156_1808.
- Phosphatidate <=> CDP-diacylglycerol. CTP + Phosphatidate <=> Diphosphate + CDP-diacylglycerol (R01799, EC 2.7.7.41). Catalysed by phosphatidate cytidylyltransferase: SAMN05444156_2806.
- Phosphatidate <=> 1-Acyl-sn-glycerol 3-phosphate. Phosphatidate + CoA <=> 1-Acyl-sn-glycerol 3-phosphate + Acyl-CoA (R02241, EC 2.3.1.51). Catalysed by 1-acyl-sn-glycerol-3-phosphate acyltransferase: SAMN05444156_1197, SAMN05444156_2234, SAMN05444156_2879.
- ADP <=> ATP. ATP + NDP <=> ADP + Nucleoside triphosphate (R00331, EC 2.7.4.6). Catalysed by nucleoside-diphosphate kinase: SAMN05444156_0152.
- L-Ornithine <=> L-Glutamate 5-semialdehyde. L-Ornithine + 2-Oxoglutarate <=> L-Glutamate 5-semialdehyde + L-Glutamate (R00667, EC 2.6.1.13). Catalysed by ornithine--oxo-acid transaminase: SAMN05444156_2602.
- L-Glutamate 5-semialdehyde <=> L-Glutamyl 5-phosphate. L-Glutamate 5-semialdehyde + Orthophosphate + NADP+ <=> L-Glutamyl 5-phosphate + NADPH + H+ (R03313, EC 1.2.1.41). Catalysed by glutamate-5-semialdehyde dehydrogenase: SAMN05444156_2383.
- N-Acetyl-L-glutamate 5-semialdehyde <=> N-Acetyl-L-glutamate 5-phosphate. N-Acetyl-L-glutamate 5-semialdehyde + Orthophosphate + NADP+ <=> N-Acetyl-L-glutamate 5-phosphate + NADPH + H+ (R03443, EC 1.2.1.38). Catalysed by N-acetyl-gamma-glutamyl-phosphate reductase: SAMN05444156_1575.
- sn-Glycerol 3-phosphate <=> Glycerone phosphate. sn-Glycerol 3-phosphate + NAD+ <=> Glycerone phosphate + NADH + H+ (R00842, EC 1.1.1.94). Catalysed by glycerol-3-phosphate dehydrogenase (NAD(P)+): SAMN05444156_2985.
- sn-Glycerol 3-phosphate <=> Glycerone phosphate. sn-Glycerol 3-phosphate + NADP+ <=> Glycerone phosphate + NADPH + H+ (R00844, EC 1.1.1.94). Catalysed by glycerol-3-phosphate dehydrogenase (NAD(P)+): SAMN05444156_2985.
- sn-Glycerol 3-phosphate <=> 1-Acyl-sn-glycerol 3-phosphate. Acyl phosphate + sn-Glycerol 3-phosphate <=> 1-Acyl-sn-glycerol 3-phosphate + Orthophosphate (R12241, EC 2.3.1.275). Catalysed by acyl phosphate:glycerol-3-phosphate acyltransferase: SAMN05444156_2986.
- D-Ribulose 5-phosphate <=> D-Xylulose 5-phosphate (R01529, EC 5.1.3.1). Catalysed by ribulose-phosphate 3-epimerase: SAMN05444156_2982.
- 2-Polyprenyl-6-methoxy-1,4-benzoquinone <=> 2-Polyprenyl-3-methyl-6-methoxy-1,4-benzoquinone. 2-Polyprenyl-6-methoxy-1,4-benzoquinone + S-Adenosyl-L-methionine <=> 2-Polyprenyl-3-methyl-6-methoxy-1,4-benzoquinone + S-Adenosyl-L-homocysteine (R08774). Catalysed by demethylmenaquinone methyltransferase / 2-methoxy-6-polyprenyl-1,4-benzoquinol methylase: SAMN05444156_0523.
- D-Fructose 6-phosphate <=> D-Fructose 1,6-bisphosphate. ATP + D-Fructose 6-phosphate <=> ADP + D-Fructose 1,6-bisphosphate (R00756, EC 2.7.1.11). Catalysed by 6-phosphofructokinase 1: SAMN05444156_0230; ATP-dependent phosphofructokinase / diphosphate-dependent phosphofructokinase: SAMN05444156_2578.
- D-Fructose 1,6-bisphosphate <=> Glycerone phosphate + D-Glyceraldehyde 3-phosphate (R01068, EC 4.1.2.13). Catalysed by fructose-bisphosphate aldolase, class I: SAMN05444156_2498; fructose-bisphosphate aldolase, class II: SAMN05444156_1475.
- D-Glyceraldehyde 3-phosphate <=> Glycerone phosphate (R01015, EC 5.3.1.1). Catalysed by triosephosphate isomerase (TIM): SAMN05444156_2655.
- D-Glyceraldehyde 3-phosphate <=> 3-Phospho-D-glyceroyl phosphate. D-Glyceraldehyde 3-phosphate + Orthophosphate + NAD+ <=> 3-Phospho-D-glyceroyl phosphate + NADH + H+ (R01061, EC 1.2.1.12). Catalysed by glyceraldehyde 3-phosphate dehydrogenase (phosphorylating): SAMN05444156_2657.
- D-Glyceraldehyde 3-phosphate + D-Fructose 6-phosphate <=> D-Erythrose 4-phosphate + D-Xylulose 5-phosphate. D-Fructose 6-phosphate + D-Glyceraldehyde 3-phosphate <=> D-Erythrose 4-phosphate + D-Xylulose 5-phosphate (R01067, EC 2.2.1.1). Catalysed by transketolase: SAMN05444156_0662.
- D-Glyceraldehyde 3-phosphate + Sedoheptulose 7-phosphate <=> D-Xylulose 5-phosphate + D-Ribose 5-phosphate. Sedoheptulose 7-phosphate + D-Glyceraldehyde 3-phosphate <=> D-Ribose 5-phosphate + D-Xylulose 5-phosphate (R01641, EC 2.2.1.1). Catalysed by transketolase: SAMN05444156_0662.
- D-Ribose 5-phosphate <=> 5-Phospho-alpha-D-ribose 1-diphosphate. ATP + D-Ribose 5-phosphate <=> AMP + 5-Phospho-alpha-D-ribose 1-diphosphate (R01049, EC 2.7.6.1). Catalysed by ribose-phosphate pyrophosphokinase: SAMN05444156_0237.
- D-Ribose 5-phosphate <=> D-Ribulose 5-phosphate (R01056, EC 5.3.1.6). Catalysed by ribose 5-phosphate isomerase B: SAMN05444156_2492, SAMN05444156_2958.
- D-Glyceraldehyde 3-phosphate + Sedoheptulose 7-phosphate <=> D-Erythrose 4-phosphate + D-Fructose 6-phosphate. Sedoheptulose 7-phosphate + D-Glyceraldehyde 3-phosphate <=> D-Erythrose 4-phosphate + D-Fructose 6-phosphate (R08575, EC 2.2.1.2). Catalysed by transaldolase: SAMN05444156_2582.
- D-Fructose 6-phosphate <=> D-Fructose 1,6-bisphosphate. D-Fructose 1,6-bisphosphate + H2O <=> D-Fructose 6-phosphate + Orthophosphate (R00762, EC 3.1.3.11). Catalysed by fructose-1,6-bisphosphatase II: SAMN05444156_0592.
- D-Fructose 6-phosphate <=> D-Fructose 1,6-bisphosphate. Diphosphate + D-Fructose 6-phosphate <=> Orthophosphate + D-Fructose 1,6-bisphosphate (R00764, EC 2.7.1.90). Catalysed by ATP-dependent phosphofructokinase / diphosphate-dependent phosphofructokinase: SAMN05444156_2578.
- 2-Oxoadipate <=> Glutaryl-CoA. 2-Oxoadipate + CoA + NAD+ <=> Glutaryl-CoA + CO2 + NADH + H+ (R01933, EC 1.2.1.-). Catalysed by dihydrolipoyl dehydrogenase: SAMN05444156_0683, SAMN05444156_1601; 2-oxoglutarate dehydrogenase E2 component (dihydrolipoamide succinyltransferase): SAMN05444156_1599.
- Deacetylcephalosporin C <=> Cephalosporin C. Cephalosporin C + H2O <=> Deacetylcephalosporin C + Acetate (R03062, EC 3.1.1.41). Catalysed by cephalosporin-C deacetylase: SAMN05444156_1732, SAMN05444156_2978.
- Indole <=> L-Tryptophan. L-Serine + Indole <=> L-Tryptophan + H2O (R00674, EC 4.2.1.20). Catalysed by tryptophan synthase alpha chain: SAMN05444156_1366; tryptophan synthase beta chain: SAMN05444156_2257.
- L-Arginine <=> Agmatine. L-Arginine <=> Agmatine + CO2 (R00566, EC 4.1.1.19). Catalysed by arginine decarboxylase: SAMN05444156_2660.
- Agmatine <=> N-Carbamoylputrescine. Agmatine + H2O <=> N-Carbamoylputrescine + Ammonia (R01416, EC 3.5.3.12). Catalysed by agmatine deiminase: SAMN05444156_1969.
- Prephenate <=> 3-(4-Hydroxyphenyl)pyruvate. Prephenate + NAD+ <=> 3-(4-Hydroxyphenyl)pyruvate + CO2 + NADH + H+ (R01728, EC 1.3.1.12). Catalysed by cyclohexadieny/prephenate dehydrogenase: SAMN05444156_2236.
- Isocitrate <=> Oxalosuccinate. Isocitrate + NADP+ <=> Oxalosuccinate + NADPH + H+ (R01899, EC 1.1.1.42). Catalysed by isocitrate dehydrogenase: SAMN05444156_2010.
- Oxalosuccinate <=> 2-Oxoglutarate. Oxalosuccinate <=> 2-Oxoglutarate + CO2 (R00268, EC 1.1.1.42). Catalysed by isocitrate dehydrogenase: SAMN05444156_2010.
- (S)-Malate <=> Oxaloacetate. (S)-Malate + Quinone <=> Oxaloacetate + Hydroquinone (R00361, EC 1.1.5.4). Catalysed by malate dehydrogenase (quinone): SAMN05444156_0254.
- (S)-Malate <=> Fumarate. (S)-Malate <=> Fumarate + H2O (R01082, EC 4.2.1.2). Catalysed by fumarate hydratase subunit alpha: SAMN05444156_1146; fumarate hydratase subunit beta: SAMN05444156_1145.
- D-Glucose 1-phosphate <=> alpha-D-Glucose 6-phosphate (R00959, EC 5.4.2.2). Catalysed by phosphoglucomutase: SAMN05444156_0555, SAMN05444156_2493.
- alpha-D-Glucose 6-phosphate <=> beta-D-Glucose 6-phosphate (R02739, EC 5.3.1.9). Catalysed by glucose-6-phosphate isomerase: SAMN05444156_1593, SAMN05444156_2497; glucose-6-phosphate isomerase, archaeal: SAMN05444156_1267.
- beta-D-Glucose 6-phosphate <=> D-Glucono-1,5-lactone 6-phosphate. beta-D-Glucose 6-phosphate + NADP+ <=> D-Glucono-1,5-lactone 6-phosphate + NADPH + H+ (R02736, EC 1.1.1.363, 1.1.1.49). Catalysed by glucose-6-phosphate 1-dehydrogenase: SAMN05444156_2715.
- D-Glucono-1,5-lactone 6-phosphate <=> 6-Phospho-D-gluconate. D-Glucono-1,5-lactone 6-phosphate + H2O <=> 6-Phospho-D-gluconate (R02035, EC 3.1.1.31). Catalysed by 6-phosphogluconolactonase: SAMN05444156_0072; 6-phosphogluconolactonase: SAMN05444156_0354.
- 6-Phospho-D-gluconate <=> D-Ribulose 5-phosphate. 6-Phospho-D-gluconate + NADP+ <=> D-Ribulose 5-phosphate + CO2 + NADPH + H+ (R01528, EC 1.1.1.44). Catalysed by 6-phosphogluconate dehydrogenase: SAMN05444156_2714.
- 6-Phospho-D-gluconate <=> D-Ribulose 5-phosphate. 6-Phospho-D-gluconate + NAD+ <=> D-Ribulose 5-phosphate + CO2 + NADH + H+ (R10221, EC 1.1.1.343). Catalysed by 6-phosphogluconate dehydrogenase: SAMN05444156_2714.
- beta-D-Glucose 6-phosphate <=> D-Glucono-1,5-lactone 6-phosphate. beta-D-Glucose 6-phosphate + NAD+ <=> D-Glucono-1,5-lactone 6-phosphate + NADH + H+ (R10907, EC 1.1.1.363). Catalysed by glucose-6-phosphate 1-dehydrogenase: SAMN05444156_2715.
- alpha-D-Glucose 6-phosphate <=> beta-D-Fructose 6-phosphate (R02740, EC 5.3.1.9). Catalysed by glucose-6-phosphate isomerase: SAMN05444156_1593, SAMN05444156_2497; glucose-6-phosphate isomerase, archaeal: SAMN05444156_1267.
- alpha-D-Glucose 6-phosphate <=> D-Fructose 6-phosphate (R13199, EC 5.3.1.9). Catalysed by glucose-6-phosphate isomerase: SAMN05444156_1593, SAMN05444156_2497; glucose-6-phosphate isomerase, archaeal: SAMN05444156_1267.
- D-Glucose 1-phosphate <=> D-Glucose 6-phosphate (R08639, EC 5.4.2.2). Catalysed by phosphoglucomutase: SAMN05444156_0555, SAMN05444156_2493.
- D-Gluconic acid <=> 6-Phospho-D-gluconate. ATP + D-Gluconic acid <=> ADP + 6-Phospho-D-gluconate (R01737, EC 2.7.1.12). Catalysed by gluconokinase: SAMN05444156_0412.
- D-Glucose 6-phosphate <=> D-Fructose 6-phosphate (R00771, EC 5.3.1.9). Catalysed by glucose-6-phosphate isomerase: SAMN05444156_1593, SAMN05444156_2497; glucose-6-phosphate isomerase, archaeal: SAMN05444156_1267.
- 1D-myo-Inositol 3-phosphate <=> myo-Inositol. 1D-myo-Inositol 3-phosphate + H2O <=> myo-Inositol + Orthophosphate (R01187, EC 3.1.3.25). Catalysed by myo-inositol-1(or 4)-monophosphatase: SAMN05444156_1852.
- myo-Inositol <=> 2,4,6/3,5-Pentahydroxycyclohexanone. myo-Inositol + NAD+ <=> 2,4,6/3,5-Pentahydroxycyclohexanone + NADH + H+ (R01183, EC 1.1.1.18). Catalysed by myo-inositol 2-dehydrogenase / D-chiro-inositol 1-dehydrogenase: SAMN05444156_1272.
- Starch <=> D-Glucose 1-phosphate. Starch + Orthophosphate <=> Amylose + D-Glucose 1-phosphate (R02111, EC 2.4.1.1). Catalysed by glycogen phosphorylase: SAMN05444156_2276, SAMN05444156_2494; 4-alpha-glucanotransferase: SAMN05444156_1689, SAMN05444156_1992; 4-alpha-glucanotransferase: SAMN05444156_2249.
- Succinate <=> Succinyl-CoA. ATP + Succinate + CoA <=> ADP + Orthophosphate + Succinyl-CoA (R00405, EC 6.2.1.5). Catalysed by succinyl-CoA synthetase alpha subunit: SAMN05444156_2029; succinyl-CoA synthetase beta subunit: SAMN05444156_2028.
- Succinate <=> Fumarate. Quinone + Succinate <=> Hydroquinone + Fumarate (R02164, EC 1.3.5.1). Catalysed by succinate dehydrogenase flavoprotein subunit: SAMN05444156_3172; succinate dehydrogenase iron-sulfur subunit: SAMN05444156_3173; succinate dehydrogenase cytochrome b subunit: SAMN05444156_3171.
- Aminofructose 6-phosphate <=> Iminoerythrose 4-phosphate. Aminofructose 6-phosphate + D-Ribose 5-phosphate <=> Iminoerythrose 4-phosphate + Sedoheptulose 7-phosphate (R06590, EC 2.2.1.1). Catalysed by transketolase: SAMN05444156_0662.
- 4,4'-Diaponeurosporene <=> 4,4'-Diaponeurosporenic acid. 4,4'-Diaponeurosporene + 3 Reduced acceptor + 3 Oxygen <=> 4,4'-Diaponeurosporenic acid + 3 Acceptor + 4 H2O (R07654). Catalysed by diapolycopene oxygenase: SAMN05444156_1435.
- 4,4'-Diapolycopene <=> 4,4'-Diapolycopenedial. 4,4'-Diapolycopene + 4 Reduced acceptor + 4 Oxygen <=> 4,4'-Diapolycopenedial + 4 Acceptor + 6 H2O (R09671, EC 1.14.99.44). Catalysed by diapolycopene oxygenase: SAMN05444156_1435.
- AMP <=> ADP. ATP + AMP <=> 2 ADP (R00127, EC 2.7.4.3). Catalysed by adenylate kinase: SAMN05444156_2763.
- IMP <=> 1-(5'-Phosphoribosyl)-5-formamido-4-imidazolecarboxamide. IMP + H2O <=> 1-(5'-Phosphoribosyl)-5-formamido-4-imidazolecarboxamide (R01127, EC 3.5.4.10). Catalysed by phosphoribosylaminoimidazolecarboxamide formyltransferase / IMP cyclohydrolase: SAMN05444156_2317.
- IMP <=> Xanthosine 5'-phosphate. IMP + NAD+ + H2O <=> Xanthosine 5'-phosphate + NADH + H+ (R01130, EC 1.1.1.205). Catalysed by IMP dehydrogenase: SAMN05444156_3141.
- Xanthosine 5'-phosphate <=> Xanthine. Xanthosine 5'-phosphate + Diphosphate <=> Xanthine + 5-Phospho-alpha-D-ribose 1-diphosphate (R02142, EC 2.4.2.8). Catalysed by hypoxanthine phosphoribosyltransferase: SAMN05444156_1831.
- Sulfate <=> Adenylyl sulfate. ATP + Sulfate <=> Diphosphate + Adenylyl sulfate (R00529, EC 2.7.7.4). Catalysed by bifunctional enzyme CysN/CysC: SAMN05444156_1914; sulfate adenylyltransferase subunit 2: SAMN05444156_1913.
- L-Asparagine <=> L-Aspartate. ATP + L-Aspartate + L-Glutamine + H2O <=> AMP + Diphosphate + L-Asparagine + L-Glutamate (R00578, EC 6.3.5.4). Catalysed by asparagine synthase (glutamine-hydrolysing): SAMN05444156_0126.
- Ethanol <=> Acetaldehyde. Ethanol + NADP+ <=> Acetaldehyde + NADPH + H+ (R00746, EC 1.1.1.2). Catalysed by alcohol/geraniol dehydrogenase (NADP+): SAMN05444156_2968; alcohol dehydrogenase (NADP+): SAMN05444156_0295.
- Ethanol <=> Acetaldehyde. Ethanol + NAD+ <=> Acetaldehyde + NADH + H+ (R00754, EC 1.1.1.1). Catalysed by S-(hydroxymethyl)glutathione dehydrogenase / alcohol dehydrogenase: SAMN05444156_0969; alcohol dehydrogenase, propanol-preferring: SAMN05444156_2501.
- 5-Phosphoribosylamine <=> 5-Phospho-alpha-D-ribose 1-diphosphate. 5-Phosphoribosylamine + Diphosphate + L-Glutamate <=> L-Glutamine + 5-Phospho-alpha-D-ribose 1-diphosphate + H2O (R01072, EC 2.4.2.14). Catalysed by amidophosphoribosyltransferase: SAMN05444156_3070.
- L-Leucine <=> 4-Methyl-2-oxopentanoate. L-Leucine + 2-Oxoglutarate <=> 4-Methyl-2-oxopentanoate + L-Glutamate (R01090, EC 2.6.1.42). Catalysed by branched-chain amino acid aminotransferase: SAMN05444156_2815.
- Butanoyl-CoA <=> Crotonoyl-CoA. Butanoyl-CoA + NAD+ <=> Crotonoyl-CoA + NADH + H+ (R01171, EC 1.3.1.44). Catalysed by enoyl-[acyl-carrier protein] reductase / trans-2-enoyl-CoA reductase (NAD+): SAMN05444156_1258.
- beta-D-Glucose <=> beta-D-Glucose 6-phosphate. Polyphosphate + beta-D-Glucose <=> Polyphosphate + beta-D-Glucose 6-phosphate (R02187, EC 2.7.1.63). Catalysed by polyphosphate glucokinase: SAMN05444156_2298.
- alpha-D-Glucose <=> alpha-D-Glucose 6-phosphate. Polyphosphate + alpha-D-Glucose <=> Polyphosphate + alpha-D-Glucose 6-phosphate (R02189, EC 2.7.1.63). Catalysed by polyphosphate glucokinase: SAMN05444156_2298.
- N-Acetylornithine <=> N-Acetyl-L-glutamate 5-semialdehyde. N-Acetylornithine + 2-Oxoglutarate <=> N-Acetyl-L-glutamate 5-semialdehyde + L-Glutamate (R02283, EC 2.6.1.11). Catalysed by acetylornithine/N-succinyldiaminopimelate aminotransferase: SAMN05444156_1613.
- Prunasin <=> Mandelonitrile. Prunasin + H2O <=> Mandelonitrile + D-Glucose (R02558, EC 3.2.1.21). Catalysed by beta-glucosidase: SAMN05444156_1718, SAMN05444156_2070; beta-glucosidase: SAMN05444156_0771, SAMN05444156_1006.
- Prunasin <=> Amygdalin. Prunasin + D-Glucose <=> Amygdalin + H2O (R02985, EC 3.2.1.21). Catalysed by beta-glucosidase: SAMN05444156_1718, SAMN05444156_2070; beta-glucosidase: SAMN05444156_0771, SAMN05444156_1006.
- 5-Phosphoribosylamine <=> 5'-Phosphoribosylglycinamide. ATP + 5-Phosphoribosylamine + Glycine <=> ADP + Orthophosphate + 5'-Phosphoribosylglycinamide (R04144, EC 6.3.4.13). Catalysed by phosphoribosylamine---glycine ligase: SAMN05444156_3150.
- 5'-Phosphoribosylglycinamide <=> 5'-Phosphoribosyl-N-formylglycinamide. 10-Formyltetrahydrofolate + 5'-Phosphoribosylglycinamide <=> Tetrahydrofolate + 5'-Phosphoribosyl-N-formylglycinamide (R04325, EC 2.1.2.2). Catalysed by phosphoribosylglycinamide formyltransferase 1: SAMN05444156_0180.
- 5'-Phosphoribosyl-N-formylglycinamide <=> 2-(Formamido)-N1-(5'-phosphoribosyl)acetamidine. ATP + 5'-Phosphoribosyl-N-formylglycinamide + L-Glutamine + H2O <=> ADP + Orthophosphate + 2-(Formamido)-N1-(5'-phosphoribosyl)acetamidine + L-Glutamate (R04463, EC 6.3.5.3). Catalysed by phosphoribosylformylglycinamidine synthase subunit PurS: SAMN05444156_2963; phosphoribosylformylglycinamidine synthase subunit PurQ / glutaminase: SAMN05444156_2964; phosphoribosylformylglycinamidine synthase subunit PurL: SAMN05444156_2965.
- 2-(Formamido)-N1-(5'-phosphoribosyl)acetamidine <=> Aminoimidazole ribotide. ATP + 2-(Formamido)-N1-(5'-phosphoribosyl)acetamidine <=> ADP + Orthophosphate + Aminoimidazole ribotide (R04208, EC 6.3.3.1). Catalysed by phosphoribosylformylglycinamidine cyclo-ligase: SAMN05444156_3071.
- Aminoimidazole ribotide <=> 5-Carboxyamino-1-(5-phospho-D-ribosyl)imidazole. ATP + Aminoimidazole ribotide + HCO3- <=> ADP + Orthophosphate + 5-Carboxyamino-1-(5-phospho-D-ribosyl)imidazole (R07404, EC 6.3.4.18). Catalysed by 5-(carboxyamino)imidazole ribonucleotide synthase: SAMN05444156_2262.
- 5-Carboxyamino-1-(5-phospho-D-ribosyl)imidazole <=> 1-(5-Phospho-D-ribosyl)-5-amino-4-imidazolecarboxylate (R07405, EC 5.4.99.18). Catalysed by 5-(carboxyamino)imidazole ribonucleotide mutase: SAMN05444156_2261.
- 1-(5-Phospho-D-ribosyl)-5-amino-4-imidazolecarboxylate <=> 1-(5'-Phosphoribosyl)-5-amino-4-(N-succinocarboxamide)-imidazole. ATP + 1-(5-Phospho-D-ribosyl)-5-amino-4-imidazolecarboxylate + L-Aspartate <=> ADP + Orthophosphate + 1-(5'-Phosphoribosyl)-5-amino-4-(N-succinocarboxamide)-imidazole (R04591, EC 6.3.2.6). Catalysed by phosphoribosylaminoimidazole-succinocarboxamide synthase: SAMN05444156_0674.
- 1-(5'-Phosphoribosyl)-5-amino-4-(N-succinocarboxamide)-imidazole <=> 1-(5'-Phosphoribosyl)-5-amino-4-imidazolecarboxamide. 1-(5'-Phosphoribosyl)-5-amino-4-(N-succinocarboxamide)-imidazole <=> Fumarate + 1-(5'-Phosphoribosyl)-5-amino-4-imidazolecarboxamide (R04559, EC 4.3.2.2). Catalysed by adenylosuccinate lyase: SAMN05444156_2962.
- 1-(5'-Phosphoribosyl)-5-amino-4-imidazolecarboxamide <=> 1-(5'-Phosphoribosyl)-5-formamido-4-imidazolecarboxamide. 10-Formyltetrahydrofolate + 1-(5'-Phosphoribosyl)-5-amino-4-imidazolecarboxamide <=> Tetrahydrofolate + 1-(5'-Phosphoribosyl)-5-formamido-4-imidazolecarboxamide (R04560, EC 2.1.2.3). Catalysed by phosphoribosylaminoimidazolecarboxamide formyltransferase / IMP cyclohydrolase: SAMN05444156_2317.
- 2-Octaprenyl-6-methoxy-1,4-benzoquinone <=> 2-Octaprenyl-3-methyl-6-methoxy-1,4-benzoquinone. 2-Octaprenyl-6-methoxy-1,4-benzoquinone + S-Adenosyl-L-methionine <=> 2-Octaprenyl-3-methyl-6-methoxy-1,4-benzoquinone + S-Adenosyl-L-homocysteine (R04990). Catalysed by demethylmenaquinone methyltransferase / 2-methoxy-6-polyprenyl-1,4-benzoquinol methylase: SAMN05444156_0523.
- Diplopterol <=> Squalene. Squalene + H2O <=> Diplopterol (R07323, EC 4.2.1.129). Catalysed by squalene-hopene/tetraprenyl-beta-curcumene cyclase: SAMN05444156_1461.
- UDP-glucose <=> D-Glucose 1-phosphate. UTP + D-Glucose 1-phosphate <=> Diphosphate + UDP-glucose (R00289, EC 2.7.7.9). Catalysed by UTP--glucose-1-phosphate uridylyltransferase: SAMN05444156_1955.
- Prephytoene diphosphate <=> all-trans-Phytoene + Diphosphate (R07270, EC 2.5.1.32). Catalysed by 15-cis-phytoene synthase: SAMN05444156_1235.
- Enzyme N6-(dihydrolipoyl)lysine + NAD+ <=> Enzyme N6-(lipoyl)lysine + NADH + H+ (R07618, EC 1.8.1.4). Catalysed by dihydrolipoyl dehydrogenase: SAMN05444156_0683, SAMN05444156_1601.

Other genes on the map:
- SAMN05444156_3068: phosphate:acyl-[acyl carrier protein] acyltransferase [K03621; EC 2.3.1.274]
- SAMN05444156_1968: N-carbamoylputrescine amidase [K12251; EC 3.5.1.53]

Name of this pathway: Biosynthesis of secondary metabolites - Verrucomicrobium sp. GAS474
KEGG pathway veg01110

Modules complete in this genome:
- Lysine biosynthesis, DAP aminotransferase pathway, aspartate => lysine (M00527)
- Valine/isoleucine biosynthesis, pyruvate => valine / 2-oxobutanoate => isoleucine (M00019)
- Cysteine biosynthesis, serine => cysteine (M00021)
- Shikimate pathway, phosphoenolpyruvate + erythrose-4P => chorismate (M00022)
- Tryptophan biosynthesis, chorismate => tryptophan (M00023)
- Pantothenate biosynthesis, valine/L-aspartate => pantothenate (M00119)
- Threonine biosynthesis, aspartate => homoserine => threonine (M00018)
- Lycopene biosynthesis, geranylgeranyl-PP => lycopene (M00097)
- Leucine biosynthesis, 2-oxoisovalerate => 2-oxoisocaproate (M00432)
